Starch and sucrose metabolism in Salmonella enterica subsp enterica serovar Enteritidis str 77 1427
Subsystem of AGORA2 Salmonella enterica subsp enterica serovar Enteritidis str 77 1427, a genome-scale metabolic model of Salmonella enterica subsp enterica serovar Enteritidis str 77 1427, version 2.01. It holds 21 reactions and 15 genes.

1. Amylomaltase (maltotriose), EC 2.4.1.25
   Maltose + maltotriose -> D-glucose + Maltotetraose  (cytosol)
   Genes: SEEE1427_RS02440

2. beta-glucosidase (methyl-alpha-D-glucoside), EC 3.2.1.21
   H2O + alpha-Methyl-D-glucoside <-> D-glucose + methanol  (cytosol)
   Genes: SEEE1427_RS03755

3. beta-glucosidase, EC 3.2.1.21
   H2O + beta-Methylglucoside <-> D-glucose + methanol  (cytosol)
   Genes: SEEE1427_RS03755

4. Amylomaltase (maltotetraose), EC 2.4.1.25
   Maltose + Maltotetraose -> D-glucose + maltopentaose  (cytosol)
   Genes: SEEE1427_RS02440

5. Amylomaltase (maltopentaose), EC 2.4.1.25
   Maltose + maltopentaose -> D-glucose + Maltohexaose  (cytosol)
   Genes: SEEE1427_RS02440

6. Amylomaltase (maltohexaose), EC 2.4.1.25
   Maltose + Maltohexaose -> D-glucose + maltoheptaose  (cytosol)
   Genes: SEEE1427_RS02440

7. Maltodextrin phosphorylase (maltoheptaose), EC 2.4.1.1
   maltoheptaose + phosphate <-> D-Glucose 1-phosphate + Maltohexaose  (cytosol)
   Genes: SEEE1427_RS02445

8. Glucose-1-phosphate cytidylyltransferase (EC 2.7.7.33)
   CTP + D-Glucose 1-phosphate + H+ <-> CDPglucose + Diphosphate  (cytosol)
   Genes: SEEE1427_RS18345

9. Maltodextrin phosphorylase (maltopentaose), EC 2.4.1.1
   maltopentaose + phosphate <-> D-Glucose 1-phosphate + Maltotetraose  (cytosol)
   Genes: SEEE1427_RS02445

10. Maltodextrin phosphorylase (maltohexaose), EC 2.4.1.1
   Maltohexaose + phosphate <-> D-Glucose 1-phosphate + maltopentaose  (cytosol)
   Genes: SEEE1427_RS02445

11. 1,4-beta-D-Glucan glucohydrolase, EC 3.2.1.21
   cellobiose + H2O -> 2 D-glucose  (cytosol)
   Genes: SEEE1427_RS03755

12. glycogen synthase (ADPGlc), EC 2.4.1.21
   ADP alpha-D-glucoside(2-) -> ADP + Glycogen + H+  (cytosol)
   Genes: SEEE1427_RS02545

13. glycogen phosphorylase
   Glycogen + phosphate -> D-Glucose 1-phosphate  (cytosol)
   Genes: SEEE1427_RS02445 or SEEE1427_RS02540

14. Alpha-Glucosidase, EC 3.2.1.20
   H2O + Maltose -> 2 D-glucose  (cytosol)
   Genes: SEEE1427_RS09695

15. maltose-6-phosphate hydrolase, EC 3.2.1.122
   H2O + Maltose 6-phosphate -> D-Glucose 6-phosphate + D-glucose  (cytosol)

16. alpha,alpha-trehalose-phosphate synthase (UDP-forming), EC 2.4.1.15
   D-Glucose 6-phosphate + UDPglucose -> H+ + alpha,alpha-Trehalose 6-phosphate + UDP  (cytosol)
   Genes: SEEE1427_RS13325

17. trehalose-6-phosphate hydrolase, EC 3.2.1.93
   H2O + alpha,alpha-Trehalose 6-phosphate -> D-Glucose 6-phosphate + D-glucose  (cytosol)
   Genes: SEEE1427_RS06940

18. trehalose-phosphatase, EC 3.1.3.12
   H2O + alpha,alpha-Trehalose 6-phosphate -> phosphate + Trehalose  (cytosol)
   Genes: SEEE1427_RS13320

19. Alpha, Alpha-Trehalase, EC 3.2.1.28
   H2O + Trehalose -> 2 D-glucose  (cytosol)
   Genes: SEEE1427_RS14160 or SEEE1427_RS02880

20. maltose O-acetyltransferase, EC 2.3.1.79
   Acetyl-CoA + Maltose <-> Acetyl-maltose + CoA  (cytosol)
   Genes: SEEE1427_RS10045

21. UDPglucose Pyrophosphohydrolase, EC 3.6.1.45, 3.6.1.8, 3.6.1.9
   H2O + UDPglucose -> D-Glucose 1-phosphate + 2 H+ + UMP  (cytosol)
   Genes: SEEE1427_RS10155 or SEEE1427_RS23510